Starch and sucrose metabolism in Shewanella violacea (strain JCM 10179 / CIP 106290 / LMG 19151 / DSS12)
Subsystem of Path2Models BMID000000140557, a genome-scale metabolic model of Shewanella violacea (strain JCM 10179 / CIP 106290 / LMG 19151 / DSS12). It holds 22 reactions and 26 genes.
The model assigns no subsystems; reactions are grouped by the KEGG pathway of their KEGG reaction, so a group may be only a fragment of its pathway. Arrows are two-way because the pipeline did not curate directions.

- beta-D-fructofuranose 6-phosphate(2-) ⇌ alpha-D-glucose 6-phosphate(2-) in the intracellular. alpha-D-Glucose 6-phosphate ketol-isomerase (EC 5.3.1.9), encoded by SVI_0985 or MetaCyc_GCRO_1012_MONOMER.
- alpha-D-glucose 6-phosphate(2-) ⇌ alpha-D-glucose 1-phosphate(2-) in the intracellular. alpha-D-Glucose 1-phosphate 1,6-phosphomutase (EC 5.4.2.10, 5.4.2.2, 5.4.2.5, 5.4.2.6, 5.4.2.8), encoded by SVI_2038 or MetaCyc_GCRO_2107_MONOMER or MetaCyc_GCRO_3143_MONOMER.
- H(+) + diphosphate(3-) + UDP-D-glucose(2-) ⇌ H(+) + UTP (3-) + alpha-D-glucose 1-phosphate(2-) in the intracellular. UTP:alpha-D-glucose-1-phosphate uridylyltransferase (EC 2.7.7.9), encoded by SVI_1497 or SVI_1531 or MetaCyc_GCRO_1529_MONOMER or MetaCyc_GCRO_1563_MONOMER.
- H2O + UDP-D-glucose(2-) ⇌ 2 H(+) + UMP(2-) + alpha-D-glucose 1-phosphate(2-) in the intracellular. UDP-glucose glucophosphohydrolase (EC 3.6.1.45, 3.6.1.8, 3.6.1.9), encoded by SVI_3177.
- H(+) + ATP + alpha-D-glucose 1-phosphate(2-) ⇌ diphosphate(3-) + ADP-D-glucose in the intracellular. ATP:alpha-D-glucose-1-phosphate adenylyltransferase (EC 2.7.7.27), encoded by SVI_1078 or MetaCyc_GCRO_1109_MONOMER.
- linear maltodextrin + ADP ⇌ ADP-D-glucose + linear maltodextrin in the intracellular. ADP-glucose:1,4-alpha-D-glucan 4-alpha-D-glucosyltransferase (EC 2.4.1.21), encoded by SVI_1079.
- linear maltodextrin ⇌ starch in the intracellular. 1,4-alpha-D-Glucan:1,4-alpha-D-glucan 6-alpha-D-(1,4-alpha-D-glucano)-transferase (EC 2.4.1.18), encoded by SVI_1074.
- linear maltodextrin + alpha-D-glucose 1-phosphate(2-) ⇌ starch + phosphate in the intracellular. 1,4-alpha-D-Glucan:orthophosphate alpha-D-glucosyltransferase (EC 2.4.1.1), encoded by SVI_1076.
- alpha,alpha-trehalose ⇌ starch in the intracellular. R09995, encoded by SVI_1075.
- maltose ⇌ D-glucopyranose + linear maltodextrin in the intracellular. 1,4-alpha-D-Glucan:1,4-alpha-D-glucan 4-alpha-D-glycosyltransferase (EC 2.4.1.25), encoded by SVI_1073.
- H(+) + ADP + beta-D-fructofuranose 6-phosphate(2-) ⇌ beta-D-fructofuranose + ATP in the intracellular. ATP:D-fructose 6-phosphotransferase (EC 2.7.1.1, 2.7.1.4), encoded by SVI_1525.
- H2O + D-glucoside ⇌ a primary alcohol + alpha-D-glucose in the intracellular. D-Glucoside glucohydrolase (EC 3.2.1.21), encoded by SVI_1523 or SVI_2942.
- maltose + H2O ⇌ 2 alpha-D-glucose in the intracellular. maltose glucohydrolase (EC 3.2.1.20), encoded by SVI_1073.
- UDP-alpha-D-galacturonate ⇌ UDP-alpha-D-glucuronate(3-) in the intracellular. UDP-glucuronate 4-epimerase (EC 5.1.3.6), encoded by SVI_1494.
- H2O + UDP-D-glucose(2-) + 2 NAD(+) ⇌ 3 H(+) + 2 NADH(2-) + UDP-alpha-D-glucuronate(3-) in the intracellular. UDP-glucose:NAD+ 6-oxidoreductase (EC 1.1.1.22), encoded by SVI_1495 or MetaCyc_GCRO_1527_MONOMER.
- 2 H(+) + alpha,alpha-trehalose 6-phosphate(2-) + Protein histidine ⇌ alpha,alpha-trehalose + Protein N(pi)-phospho-L-histidine in the intracellular. R02780 (EC 2.7.1.69), encoded by SVI_1936.
- 2 H(+) + maltose 6'-phosphate(2-) + Protein histidine ⇌ maltose + Protein N(pi)-phospho-L-histidine in the intracellular. Protein-N(pai)-phosphohistidine:sugar N(pai)-phosphotransferase (EC 2.7.1.69), encoded by SVI_1936.
- beta-D-glucose 1-phosphate(2-) ⇌ beta-D-glucose 6-phosphate(2-) in the intracellular. beta-D-Glucose 1-phosphate 1,6-phosphomutase (EC 5.4.2.6), no gene assigned.
- H2O + Cellulose ⇌ beta-D-glucose + Cellulose in the intracellular. 1,4-beta-D-Glucan glucohydrolase (EC 3.2.1.21), encoded by SVI_1523 or SVI_2942.
- H2O + cellobiose ⇌ 2 beta-D-glucose in the intracellular. cellobiose glucohydrolase (EC 3.2.1.21), encoded by SVI_1523 or SVI_2942.
- H2O + Cellulose ⇌ cellobiose + Cellulose in the intracellular. 1,4-(1,3;1,4)-beta-D-Glucan 4-glucanohydrolase (EC 3.2.1.4, 3.2.1.91), encoded by SVI_0127.
- UDP + Cellulose ⇌ UDP-D-glucose(2-) + Cellulose in the intracellular. UDP-glucose:glycogen 4-alpha-D-glucosyltransferase (EC 2.4.1.12), encoded by SVI_0129.

Genes: SVI_0985, MetaCyc_GCRO_1012_MONOMER, SVI_2038, MetaCyc_GCRO_2107_MONOMER, MetaCyc_GCRO_3143_MONOMER, SVI_1497, SVI_1531, MetaCyc_GCRO_1529_MONOMER, MetaCyc_GCRO_1563_MONOMER, SVI_1495, MetaCyc_GCRO_1527_MONOMER, SVI_1525, SVI_3177, SVI_1523, SVI_2942, SVI_0127, SVI_0129, SVI_1494, SVI_1078, MetaCyc_GCRO_1109_MONOMER, SVI_1074, SVI_1076, SVI_1073, SVI_1079, SVI_1936, SVI_1075